One subsystem of blankName (saracardoso/Metabolic_Models), a genome-scale metabolic model of Homo sapiens: 4034 reactions and 586 genes (part 10 of 21).

reaction | equation | compartment | EC | gene rule | PMID
Lignocerate Transport by FATP | ATP [cytosol] + CoA [cytosol] + lignocerate [extracellular] => AMP [cytosol] + PPi [cytosol] + tetracosanoyl-CoA [cytosol] | several | - | SLC27A1 or SLC27A2 | -
MAR03019 | tetracosanoyl-CoA [cytosol] <=> tetracosanoyl-CoA [peroxisome] | several | - | ABCD1 | -
Transport of Lignocericyl Coenzyme A from Cytosol to Peroxisome. | ATP [cytosol] + H2O [cytosol] + tetracosanoyl-CoA [cytosol] => ADP [cytosol] + H+ [cytosol] + Pi [cytosol] + tetracosanoyl-CoA [peroxisome] | several | - | ABCD1 and ABCD2 | 17039367, 11248239, 18854420 Closed in the default model.
MAR00396 | linoleate [extracellular] => linoleate [cytosol] | several | - | SLC27A6 or FABP3 or SLC27A1 or CD36 or SLC27A3 or FABP2 or FABP1 or FABP7 or FABP5 or SLC27A4 or FABP6 or FABP4 or FABP12 or FABP9 | 12883891, 12856180, 11023036, 1554704, 18021224, 4553030, 793184, 8725559, 8781017, 12739169
MAR00399 | ATP [cytosol] + H2O [cytosol] + linoleate [cytosol] => ADP [cytosol] + H+ [cytosol] + linoleate [extracellular] + Pi [cytosol] | several | - | ABCA1 | 16858612 Closed in the default model.
Uptake of Linoleic Acid | ATP [cytosol] + CoA [cytosol] + linoleate [extracellular] => AMP [cytosol] + linoleoyl-CoA [cytosol] + PPi [cytosol] | several | - | SLC27A4 | 10518211, 20086080, 12856180, 26635907
MAR03013 | ATP [cytosol] + H2O [cytosol] + linoleoyl-CoA [cytosol] => ADP [cytosol] + H+ [cytosol] + linoleoyl-CoA [peroxisome] + Pi [cytosol] | several | - | IDH3G or PDZD4 or ABCD1 or SLC6A8 or PNCK or DUSP9 or SSR4 or SRPK3 or BCAP31 or PLXNB3 or L1CAM | 18619829
Transport Reaction | linoleoyl-CoA [cytosol] => linoleoyl-CoA [endoplasmic reticulum] | several | 2.3.1.15 | - | 17466261 Closed in the default model.
MAR00236 | margaric acid [extracellular] => margaric acid [cytosol] | several | - | SLC27A6 or FABP3 or SLC27A1 or CD36 or SLC27A3 or FABP2 or FABP1 or FABP7 or FABP5 or SLC27A4 or FABP6 or FABP4 or FABP12 or FABP9 | -
MAR00239 | ATP [cytosol] + H2O [cytosol] + margaric acid [cytosol] => ADP [cytosol] + H+ [cytosol] + margaric acid [extracellular] + Pi [cytosol] | several | - | ABCA1 | - Closed in the default model.
MAR00304 | mead acid [extracellular] => mead acid [cytosol] | several | - | SLC27A6 or FABP3 or SLC27A1 or CD36 or SLC27A3 or FABP2 or FABP1 or FABP7 or FABP5 or SLC27A4 or FABP6 or FABP4 or FABP12 or FABP9 | -
MAR00307 | ATP [cytosol] + H2O [cytosol] + mead acid [cytosol] => ADP [cytosol] + H+ [cytosol] + mead acid [extracellular] + Pi [cytosol] | several | - | ABCA1 | - Closed in the default model.
MAR00195 | myristic acid [extracellular] => myristic acid [cytosol] | several | - | SLC27A6 or FABP3 or SLC27A1 or CD36 or SLC27A3 or FABP2 or FABP1 or FABP7 or FABP5 or SLC27A4 or FABP6 or FABP4 or FABP12 or FABP9 | 12856180, 12883891, 11023036, 1554704, 18021224, 4553030, 793184, 8725559, 8781017, 12739169 Closed in the default model.
MAR00198 | ATP [cytosol] + H2O [cytosol] + myristic acid [cytosol] => ADP [cytosol] + H+ [cytosol] + myristic acid [extracellular] + Pi [cytosol] | several | - | ABCA1 | 16858612 Closed in the default model.
Uptake of Hexadecanoate | ATP [cytosol] + CoA [cytosol] + myristic acid [extracellular] => AMP [cytosol] + myristoyl-CoA [cytosol] + PPi [cytosol] | several | - | - | 10518211, 20086080, 12856180, 26635907
MAR00017 | SMCFA-blood-pool => 0.125 butyrate + 0.125 decanoic acid + 0.125 heptylic acid + 0.125 hexanoic acid + 0.125 nonanoic acid + 0.125 octanoic acid + 0.125 undecylic acid + 0.125 valeric acid | extracellular | - | - | - Closed in the default model.
MAR00179 | decanoic acid [extracellular] <=> decanoic acid [cytosol] | several | - | SLC27A6 or FABP3 or SLC27A1 or CD36 or SLC27A3 or FABP2 or FABP1 or FABP7 or FABP5 or SLC27A4 or FABP6 or FABP4 or FABP12 or FABP9 | 12856180, 12883891, 11023036, 1554704, 18021224, 4553030, 793184, 8725559, 8781017, 12739169
ATP-Binding Cassette (ABC) Tcdb:3.A.1.211.1 | ATP [cytosol] + decanoic acid [cytosol] + H2O [cytosol] => ADP [cytosol] + decanoic acid [extracellular] + H+ [cytosol] + Pi [cytosol] | several | 1.3.1.27 | ABCA1 | 16858612 Closed in the default model.
MAR00170 | heptylic acid [extracellular] => heptylic acid [cytosol] | several | - | SLC27A6 or FABP3 or SLC27A1 or CD36 or SLC27A3 or FABP2 or FABP1 or FABP7 or FABP5 or SLC27A4 or FABP6 or FABP4 or FABP12 or FABP9 | - Closed in the default model.
MAR00167 | hexanoic acid [extracellular] <=> hexanoic acid [cytosol] | several | - | SLC27A6 or FABP3 or SLC27A1 or CD36 or SLC27A3 or FABP2 or FABP1 or FABP7 or FABP5 or SLC27A4 or FABP6 or FABP4 or FABP12 or FABP9 | -
MAR00176 | nonanoic acid [extracellular] <=> nonanoic acid [cytosol] | several | - | SLC27A6 or FABP3 or SLC27A1 or CD36 or SLC27A3 or FABP2 or FABP1 or FABP7 or FABP5 or SLC27A4 or FABP6 or FABP4 or FABP12 or FABP9 | -
MAR00173 | octanoic acid [extracellular] <=> octanoic acid [cytosol] | several | - | SLC27A6 or FABP3 or SLC27A1 or CD36 or SLC27A3 or FABP2 or FABP1 or FABP7 or FABP5 or SLC27A4 or FABP6 or FABP4 or FABP12 or FABP9 | -
MAR00183 | undecylic acid [extracellular] => undecylic acid [cytosol] | several | - | SLC27A6 or FABP3 or SLC27A1 or CD36 or SLC27A3 or FABP2 or FABP1 or FABP7 or FABP5 or SLC27A4 or FABP6 or FABP4 or FABP12 or FABP9 | - Closed in the default model.
MAR00164 | valeric acid [extracellular] <=> valeric acid [cytosol] | several | - | SLC27A6 or FABP3 or SLC27A1 or CD36 or SLC27A3 or FABP2 or FABP1 or FABP7 or FABP5 or SLC27A4 or FABP6 or FABP4 or FABP12 or FABP9 | -
MAR00440 | phytanic acid [extracellular] => phytanic acid [cytosol] | several | - | - | -
MAR03478 | phytanic acid [cytosol] => phytanic acid [peroxisome] | several | - | - | - Closed in the default model.
MAR00470 | ATP [cytosol] + bile-PC pool [cytosol] + H2O [cytosol] => ADP [cytosol] + bile-PC pool [extracellular] + H+ [cytosol] + Pi [cytosol] | several | - | ABCB4 | 12663868, 16622704, 17404808 Closed in the default model.
MAR00770 | glucosylceramide pool [cytosol] <=> glucosylceramide pool [extracellular] | several | - | GLTP | -
Endocytosis of Glucosylceramide | ATP [Golgi apparatus] + glucosylceramide pool [extracellular] + H2O [Golgi apparatus] => ADP [Golgi apparatus] + glucosylceramide pool [Golgi apparatus] + H+ [Golgi apparatus] + Pi [Golgi apparatus] | several | - | - | - Closed in the default model.
MAR08146 | glucosylceramide pool [cytosol] <=> glucosylceramide pool [Golgi apparatus] | several | - | CERT1 | -
Vesicle Transport of Glucosylceramide from Golgi to Extracellular | glucosylceramide pool [Golgi apparatus] => glucosylceramide pool [extracellular] | several | - | - | -
Endocytosis of Glucosylceramide | ATP [lysosome] + glucosylceramide pool [extracellular] + H2O [lysosome] => ADP [lysosome] + glucosylceramide pool [lysosome] + H+ [lysosome] + Pi [lysosome] | several | - | - | - Closed in the default model.
MAR00782 | sphingosine-1-phosphate [cytosol] <=> sphingosine-1-phosphate [extracellular] | several | - | - | -
MAR03858 | D-lactate [extracellular] + H+ [extracellular] => D-lactate [cytosol] + H+ [cytosol] | several | - | SLC16A8 or SLC16A6 or SLC16A7 or SLC16A3 or SLC16A1 or SLC16A4 or SLC16A5 | -
MAR08513 | D-lactate [cytosol] + H+ [cytosol] <=> D-lactate [mitochondria] + H+ [mitochondria] | several | - | SLC16A1 | -
MAR03959 | O2- [cytosol] <=> O2- [extracellular] | several | - | - | -
MAR03964 | ATP + H2O => ADP + H+ + Pi | cytosol | - | - | - Closed in the default model.
MAR04062 | pyridoxal [cytosol] <=> pyridoxal [extracellular] | several | - | - | 14977409, 4469603
MAR04063 | pyridoxal-phosphate [cytosol] <=> pyridoxal-phosphate [extracellular] | several | - | - | 14977409
MAR04249 | xanthurenate [cytosol] <=> xanthurenate [extracellular] | several | - | - | 18124509, 6027578
MAR04432 | methylimidazoleacetic acid [cytosol] <=> methylimidazoleacetic acid [extracellular] | several | - | - | -
MAR04847 | adenine [cytosol] <=> adenine [extracellular] | several | - | SLC29A2 | 12838422, 168203, 3728675, 8438778, 12006583, 14747464, 16595656, 17187757, 17279066, 6778226, 7479738, 7419607, 1260500
MAR04848 | hypoxanthine [cytosol] <=> hypoxanthine [extracellular] | several | - | SLC29A2 | 12838422, 168203, 3728675, 8438778, 12006583, 14747464, 16595656, 17187757, 17279066, 6778226, 7479738, 7419607, 1260500
MAR04873 | NH3 [cytosol] => NH3 [extracellular] | several | - | RHAG | 3888072 Closed in the default model.
MAR04882 | uracil [cytosol] <=> uracil [extracellular] | several | - | SLC29A2 | 12838422, 168203, 3728675, 8438778, 12006583, 14747464, 16595656, 17187757, 17279066, 6778226, 7479738, 7419607, 1260500
MAR04885 | H2O [cytosol] <=> H2O [extracellular] | several | - | AQP6 or SLC5A1 or AQP8 or AQP10 or AQP5 or AQP7 or AQP3 or AQP2 or AQP4 or AQP1 or AQP7B | 3888072, 4684694
MAR04896 | O2 [cytosol] <=> O2 [extracellular] | several | - | - | -
MAR04910 | 3 Na+ [extracellular] + Pi [extracellular] => 3 Na+ [cytosol] + Pi [cytosol] | several | - | SLC17A2 or SLC17A3 or SLC17A1 or SLC34A1 or SLC17A4 or SLC34A2 | 12750889, 12759754, 12806205, 12811560 Closed in the default model.
MAR04911 | 3 Na+ [extracellular] + 2 Pi [extracellular] => 3 Na+ [cytosol] + 2 Pi [cytosol] | several | - | SLC20A1 or SLC20A2 | -
MAR04912 | 2 Na+ [extracellular] + Pi [extracellular] => 2 Na+ [cytosol] + Pi [cytosol] | several | - | SLC20A1 or SLC20A2 or SLC34A3 | -
MAR04919 | CO2 [cytosol] <=> CO2 [extracellular] | several | - | - | 3888072, 911815
MAR04938 | 3 Na+ [extracellular] + succinate [extracellular] => 3 Na+ [cytosol] + succinate [cytosol] | several | - | SLC13A3 | 12739168, 12915942
MAR04939 | 2 Na+ [extracellular] + succinate [extracellular] => 2 Na+ [cytosol] + succinate [cytosol] | several | - | SLC13A2 | - Closed in the default model.
MAR04947 | UTP [cytosol] <=> UTP [extracellular] | several | - | - | 179827, 9305892
MAR04948 | acetaldehyde [cytosol] <=> acetaldehyde [extracellular] | several | - | - | -
MAR04949 | urea [cytosol] => urea [extracellular] | several | - | AQP9 or SLC14A2 or SLC14A1 | 10505683, 10747366, 11546670, 12571750, 12856182, 8514890, 9124577 Closed in the default model.
MAR08861 | H2O [cytosol] + urea [cytosol] <=> H2O [extracellular] + urea [extracellular] | several | - | SLC14A2 or SLC14A1 | -
MAR04969 | nicotinamide [cytosol] <=> nicotinamide [extracellular] | several | - | - | 17928533
MAR04980 | thymine [cytosol] <=> thymine [extracellular] | several | - | SLC29A2 | 12838422, 168203, 3728675, 8438778, 12006583, 14747464, 16595656, 17187757, 17279066, 6778226, 7479738, 7419607, 1260500
MAR04985 | guanine [cytosol] => guanine [extracellular] | several | - | SLC29A2 | 12838422, 168203, 3728675, 8438778, 12006583, 14747464, 16595656, 17187757, 17279066, 6778226, 7479738, 7419607, 1260500 Closed in the default model.
MAR04990 | H2S [cytosol] <=> H2S [extracellular] | several | - | - | -
MAR04993 | pyridoxine [cytosol] <=> pyridoxine [extracellular] | several | - | - | 14977409
MAR04994 | spermidine [cytosol] <=> spermidine [extracellular] | several | - | SLC22A1 | 1526979
MAR04996 | glucosamine [extracellular] => glucosamine [cytosol] | several | - | SLC2A1 or SLC2A2 or SLC2A4 | 12750891
MAR05000 | ethanol [cytosol] <=> ethanol [extracellular] | several | - | - | -
MAR05002 | ribitol [cytosol] <=> ribitol [extracellular] | several | - | - | 15234337
MAR05005 | bilirubin [extracellular] + Na+ [extracellular] => bilirubin [cytosol] + Na+ [cytosol] | several | - | CP | 11023036, 1554704, 18021224, 4553030, 8725559 Closed in the default model.
MAR05009 | NO [cytosol] <=> NO [extracellular] | several | - | - | -
MAR05010 | pyridoxamine [cytosol] <=> pyridoxamine [extracellular] | several | - | - | 14977409
MAR05011 | methylglyoxal [cytosol] <=> methylglyoxal [extracellular] | several | - | - | -
MAR05020 | D-3-amino-isobutanoate [cytosol] => D-3-amino-isobutanoate [extracellular] | several | - | - | -
MAR05023 | NH4+ [cytosol] <=> NH4+ [extracellular] | several | - | RHAG | -
MAR05198 | albumin [cytosol] => albumin [extracellular] | several | - | - | 15843442, 2396980, 3578517, 9160046 Closed in the default model.
MAR05197 | albumin [extracellular] => albumin [lysosome] | several | - | - | 15843442, 2396980, 3578517, 9160046 Closed in the default model.
MAR05200 | antichymotrypsin [cytosol] => antichymotrypsin [extracellular] | several | - | - | - Closed in the default model.
MAR05199 | antichymotrypsin [extracellular] => antichymotrypsin [lysosome] | several | - | - | - Closed in the default model.
MAR05202 | antitrypsin [cytosol] => antitrypsin [extracellular] | several | - | - | 12023832, 15843442, 2396980, 3578517, 7544533, 9160046 Closed in the default model.
MAR05201 | antitrypsin [extracellular] => antitrypsin [lysosome] | several | - | - | 12023832, 15843442, 2396980, 3578517, 7544533, 9160046 Closed in the default model.
MAR05206 | apoA1 [cytosol] => apoA1 [extracellular] | several | - | - | 15976321, 16680030 Closed in the default model.
MAR05204 | apoA1 [extracellular] => apoA1 [lysosome] | several | - | - | 12006608 Closed in the default model.
MAR05213 | fibrinogen [cytosol] => fibrinogen [extracellular] | several | - | - | 10766195, 11460506, 18676163, 2695254 Closed in the default model.
MAR05212 | fibrinogen [extracellular] => fibrinogen [lysosome] | several | - | - | 10766195, 11460506, 18676163, 2695254 Closed in the default model.
MAR05215 | haptoglobin [cytosol] => haptoglobin [extracellular] | several | - | - | - Closed in the default model.
MAR05214 | haptoglobin [extracellular] => haptoglobin [lysosome] | several | - | - | - Closed in the default model.
MAR05216 | plasminogen [cytosol] => plasminogen [extracellular] | several | - | - | - Closed in the default model.
MAR05217 | plasminogen [extracellular] => plasminogen [lysosome] | several | - | - | - Closed in the default model.
MAR05219 | prothrombin [cytosol] => prothrombin [extracellular] | several | - | - | - Closed in the default model.
MAR05218 | prothrombin [extracellular] => prothrombin [lysosome] | several | - | - | - Closed in the default model.
MAR05221 | MAM00186c [cytosol] <=> MAM00186s [extracellular] | several | - | - | -
MAR05220 | MAM00186s [extracellular] => MAM00186l [lysosome] | several | - | - | - Closed in the default model.
MAR05231 | LPL [cytosol] => LPL [extracellular] | several | - | - | - Closed in the default model.
MAR05232 | HDL remnant [extracellular] => HDL remnant [lysosome] | several | - | - | - Closed in the default model.
MAR05236 | HDL [endoplasmic reticulum] => HDL [extracellular] | several | - | - | - Closed in the default model.
MAR05237 | LDL remnant [extracellular] => LDL remnant [lysosome] | several | - | - | - Closed in the default model.
MAR05240 | LDL [endoplasmic reticulum] => LDL [extracellular] | several | - | - | - Closed in the default model.
MAR05246 | chylomicron remnant [extracellular] => chylomicron remnant [lysosome] | several | - | LDLR | -
MAR05295 | ATP [cytosol] + H2O [cytosol] + K+ [extracellular] + Na+ [cytosol] => ADP [cytosol] + H+ [cytosol] + K+ [cytosol] + Na+ [extracellular] + Pi [cytosol] | several | 3.6.3.9 | (ATP1B4 and FXYD2 and ATP1A1) or (ATP1A2 and ATP1B2 and FXYD2) or (ATP1A2 and ATP1B3 and FXYD2) or (ATP1B4 and ATP1A3 and FXYD2) or (ATP1A3 and FXYD2 and ATP1B1) or (ATP1A3 and ATP1B2 and FXYD2) or (ATP1B3 and ATP1A3 and FXYD2) or (ATP1B4 and ATP1A4 and FXYD2) or (ATP1A4 and FXYD2 and ATP1B1) or (ATP1B2 and ATP1A4 and FXYD2) or (ATP1B3 and ATP1A4 and FXYD2) or (FXYD2 and ATP1B1 and ATP1A1) or (ATP1B2 and FXYD2 and ATP1A1) or (ATP1B3 and FXYD2 and ATP1A1) or (ATP1A2 and ATP1B4 and FXYD2) or (ATP1A2 and FXYD2 and ATP1B1) | 2835623, 6258180 Closed in the default model.
MAR05296 | methanol [cytosol] <=> methanol [extracellular] | several | - | - | -
MAR05303 | ATP [cytosol] <=> ATP [extracellular] | several | - | - | 10913128, 11147574, 11557556, 12269403, 14613890, 15210701, 15958381, 17124168, 179827, 18697206, 3031070, 3244197, 9305892
MAR05413 | H+ [extracellular] + Pi [extracellular] => H+ [cytosol] + Pi [cytosol] | several | - | SLC20A1 or SLC20A2 | -
MAR05429 | ATP [cytosol] + H2O [cytosol] + 2 K+ [extracellular] + 3 Na+ [cytosol] => ADP [cytosol] + H+ [cytosol] + 2 K+ [cytosol] + 3 Na+ [extracellular] + Pi [cytosol] | several | - | (ATP1B4 and FXYD2 and ATP1A1) or (ATP1A2 and ATP1B2 and FXYD2) or (ATP1A2 and ATP1B3 and FXYD2) or (ATP1B4 and ATP1A3 and FXYD2) or (ATP1A3 and FXYD2 and ATP1B1) or (ATP1A3 and ATP1B2 and FXYD2) or (ATP1B3 and ATP1A3 and FXYD2) or (ATP1B4 and ATP1A4 and FXYD2) or (ATP1A4 and FXYD2 and ATP1B1) or (ATP1B2 and ATP1A4 and FXYD2) or (ATP1B3 and ATP1A4 and FXYD2) or (FXYD2 and ATP1B1 and ATP1A1) or (ATP1B2 and FXYD2 and ATP1A1) or (ATP1B3 and FXYD2 and ATP1A1) or (ATP1A2 and ATP1B4 and FXYD2) or (ATP1A2 and FXYD2 and ATP1B1) | - Closed in the default model.
MAR05430 | H+ [cytosol] + Na+ [extracellular] => H+ [extracellular] + Na+ [cytosol] | several | - | SLC9A3 or SLC9A1 or SLC9A2 or SLC9A5 or SLC9A4 or SLC9A9 | - Closed in the default model.
MAR05433 | K+ [cytosol] => K+ [extracellular] | several | - | (ABCC8 and KCNJ8) or (ABCC9 and KCNJ8) or (ABCC8 and KCNJ11) or (ABCC9 and KCNJ11) | - Closed in the default model.
MAR05435 | 2 Na+ [extracellular] + taurolithocholate [extracellular] => 2 Na+ [cytosol] + taurolithocholate [cytosol] | several | - | SLC10A1 or SLC10A2 | 11076396, 11819755, 17404808, 6384004 Closed in the default model.
MAR05436 | glycolithocholate [extracellular] + 2 Na+ [extracellular] => glycolithocholate [cytosol] + 2 Na+ [cytosol] | several | - | SLC10A1 or SLC10A2 | 11076396, 11819755, 17404808, 6384004
MAR05437 | 2 Na+ [extracellular] + tauroursodeoxycholate [extracellular] => 2 Na+ [cytosol] + tauroursodeoxycholate [cytosol] | several | - | SLC10A1 or SLC10A2 | 11076396, 11819755, 17404808, 6384004 Closed in the default model.
MAR05438 | glycoursodeoxycholate [extracellular] + 2 Na+ [extracellular] => glycoursodeoxycholate [cytosol] + 2 Na+ [cytosol] | several | - | SLC10A1 or SLC10A2 | 11076396, 11819755, 17404808, 6384004 Closed in the default model.
MAR05440 | bilirubin [extracellular] => bilirubin [cytosol] | several | - | - | 12883891, 12856180, 11023036, 1554704, 18021224, 4553030, 793184, 8725559, 8781017, 12739169 Closed in the default model.
MAR05993 | citrate [extracellular] + H+ [extracellular] => citrate [cytosol] + H+ [cytosol] | several | - | - | - Closed in the default model.
MAR05994 | citrate [extracellular] + Na+ [extracellular] => citrate [cytosol] + Na+ [cytosol] | several | - | SLC13A2 or SLC13A5 | - Closed in the default model.
MAR05995 | citrate [extracellular] + 2 Na+ [extracellular] => citrate [cytosol] + 2 Na+ [cytosol] | several | - | SLC13A2 | - Closed in the default model.
MAR05996 | citrate [extracellular] + 3 Na+ [extracellular] => citrate [cytosol] + 3 Na+ [cytosol] | several | - | SLC7A6 or SLC13A3 | 12739168, 12915942 Closed in the default model.
MAR05997 | citrate [extracellular] + 4 Na+ [extracellular] => citrate [cytosol] + 4 Na+ [cytosol] | several | - | SLC13A5 | 12915942
MAR06057 | Na+ [extracellular] + Pi [extracellular] => Na+ [cytosol] + Pi [cytosol] | several | - | SLC17A1 | 12811560 Closed in the default model.
MAR06247 | prostaglandin F2alpha [extracellular] => prostaglandin F2alpha [cytosol] | several | - | SLC22A2 or SLC22A3 or SLCO2A1 or SLC22A1 | 12883891, 12856180, 11023036, 1554704, 18021224, 4553030, 793184, 8725559, 8781017, 12739169
MAR06252 | 20-hydroxy-arachidonate [cytosol] => 20-hydroxy-arachidonate [extracellular] | several | - | - | 12883891, 12856180, 11023036, 1554704, 18021224, 4553030, 793184, 8725559, 8781017, 12739169 Closed in the default model.
MAR06266 | prostaglandin D2 [extracellular] => prostaglandin D2 [cytosol] | several | - | SLCO2A1 | 12883891, 12856180, 11023036, 1554704, 18021224, 4553030, 793184, 8725559, 8781017, 12739169 Closed in the default model.
MAR06406 | ATP [cytosol] + H2O [cytosol] + lipoic acid [extracellular] + 2 Na+ [extracellular] => ADP [cytosol] + H+ [cytosol] + lipoic acid [cytosol] + 2 Na+ [cytosol] + Pi [cytosol] | several | - | SLC5A6 | 16415531
MAR06424 | alpha-tocotrienol [cytosol] <=> alpha-tocotrienol [extracellular] | several | - | - | -
MAR06439 | gamma-tocotrienol [extracellular] => gamma-tocotrienol [cytosol] | several | - | - | - Closed in the default model.
MAR06440 | gamma-tocotrienol [cytosol] => gamma-tocotrienol [endoplasmic reticulum] | several | - | - | - Closed in the default model.
MAR06462 | gamma-tocopherol [cytosol] <=> gamma-tocopherol [extracellular] | several | - | - | -
MAR06474 | alpha-tocopherol [cytosol] <=> alpha-tocopherol [extracellular] | several | - | NPC1L1 and SCARB1 | -
MAR06512 | FAD [cytosol] <=> FAD [extracellular] | several | - | MTREX or PHPT1 or MTMR1 or PLPP1 or TRNT1 or MTMR2 or SGPP1 or MTMR6 or PLPP2 or PLPP3 or SGPP2 | 14977409, 17466261
MAR06516 | hydrogen-cyanide [cytosol] <=> hydrogen-cyanide [extracellular] | several | - | - | -
MAR06628 | retinol [extracellular] => retinol [cytosol] | several | - | (RBP1 and STRA6 and RBP4) or (RBP2 and STRA6 and RBP4) | -
MAR06629 | retinol [cytosol] <=> retinol [endoplasmic reticulum] | several | - | - | -
MAR07109 | benzo[a]pyrene [extracellular] => benzo[a]pyrene [cytosol] | several | - | - | - Closed in the default model.
MAR07111 | naphthalene [extracellular] => naphthalene [cytosol] | several | - | - | - Closed in the default model.
MAR07113 | aflatoxin B1 [extracellular] => aflatoxin B1 [cytosol] | several | - | - | - Closed in the default model.
MAR07115 | trichloroethene [extracellular] => trichloroethene [cytosol] | several | - | - | - Closed in the default model.
MAR07117 | bromobenzene [extracellular] => bromobenzene [cytosol] | several | - | - | - Closed in the default model.
MAR07119 | 7,12-dimethylbenz[a]anthracene [extracellular] => 7,12-dimethylbenz[a]anthracene [cytosol] | several | - | - | - Closed in the default model.
MAR07121 | 4-(n-nitrosomethylamino)-1-(3-pyridyl)-1-butanone [extracellular] => 4-(n-nitrosomethylamino)-1-(3-pyridyl)-1-butanone [cytosol] | several | - | - | -
MAR07123 | 1-nitronaphthalene [extracellular] => 1-nitronaphthalene [cytosol] | several | - | - | - Closed in the default model.
MAR07125 | 1,1-dichloroethylene [extracellular] => 1,1-dichloroethylene [cytosol] | several | - | - | - Closed in the default model.
MAR07127 | 1,2-dibromoethane [extracellular] => 1,2-dibromoethane [cytosol] | several | - | - | - Closed in the default model.
MAR07223 | heparan sulfate proteoglycan [Golgi apparatus] => heparan sulfate proteoglycan [extracellular] | several | - | - | - Closed in the default model.
MAR07224 | heparan sulfate proteoglycan [extracellular] => heparan sulfate proteoglycan [lysosome] | several | - | - | -
MAR07253 | xylitol [cytosol] <=> xylitol [extracellular] | several | - | - | -
MAR07372 | keratan sulfate I [Golgi apparatus] => keratan sulfate I [extracellular] | several | - | - | - Closed in the default model.
MAR07374 | keratan sulfate I [extracellular] => keratan sulfate I [lysosome] | several | - | - | -
MAR07453 | keratan sulfate II (core 2-linked) [Golgi apparatus] => keratan sulfate II (core 2-linked) [extracellular] | several | - | - | - Closed in the default model.
MAR07454 | keratan sulfate II (core 2-linked) [extracellular] => keratan sulfate II (core 2-linked) [lysosome] | several | - | - | -
MAR07482 | keratan sulfate II (core 4-linked) [Golgi apparatus] => keratan sulfate II (core 4-linked) [extracellular] | several | - | - | - Closed in the default model.
MAR07483 | keratan sulfate II (core 4-linked) [extracellular] => keratan sulfate II (core 4-linked) [lysosome] | several | - | - | -
MAR07499 | chondroitin sulfate A (GalNAc4S-GlcA) proteoglycan [Golgi apparatus] => chondroitin sulfate A (GalNAc4S-GlcA) proteoglycan [extracellular] | several | - | SLC29A2 | - Closed in the default model.
MAR07500 | chondroitin sulfate A (GalNAc4S-GlcA) proteoglycan [extracellular] => chondroitin sulfate A (GalNAc4S-GlcA) proteoglycan [lysosome] | several | - | - | -
MAR07511 | chondroitin sulfate B - dermatan sulfate (IdoA2S-GalNAc4S) proteoglycan [Golgi apparatus] => chondroitin sulfate B - dermatan sulfate (IdoA2S-GalNAc4S) proteoglycan [extracellular] | several | - | - | - Closed in the default model.
MAR07512 | chondroitin sulfate B - dermatan sulfate (IdoA2S-GalNAc4S) proteoglycan [extracellular] => chondroitin sulfate B - dermatan sulfate (IdoA2S-GalNAc4S) proteoglycan [lysosome] | several | - | - | -
MAR07523 | chondroitin sulfate C (GalNAc6S-GlcA) proteoglycan [Golgi apparatus] => chondroitin sulfate C (GalNAc6S-GlcA) proteoglycan [extracellular] | several | - | - | - Closed in the default model.
MAR07524 | chondroitin sulfate C (GalNAc6S-GlcA) proteoglycan [extracellular] => chondroitin sulfate C (GalNAc6S-GlcA) proteoglycan [lysosome] | several | - | - | -
MAR07539 | chondroitin sulfate D (GlcNAc6S-GlcA2S) proteoglycan [Golgi apparatus] => chondroitin sulfate D (GlcNAc6S-GlcA2S) proteoglycan [extracellular] | several | - | - | - Closed in the default model.
MAR07540 | chondroitin sulfate D (GlcNAc6S-GlcA2S) proteoglycan [extracellular] => chondroitin sulfate D (GlcNAc6S-GlcA2S) proteoglycan [lysosome] | several | - | - | -
MAR07555 | chondroitin sulfate E (GalNAc4,6diS-GlcA) proteoglycan [Golgi apparatus] => chondroitin sulfate E (GalNAc4,6diS-GlcA) proteoglycan [extracellular] | several | - | - | -
MAR07556 | chondroitin sulfate E (GalNAc4,6diS-GlcA) proteoglycan [extracellular] => chondroitin sulfate E (GalNAc4,6diS-GlcA) proteoglycan [lysosome] | several | - | - | -
MAR07579 | PA6 [Golgi apparatus] => PA6 [extracellular] | several | - | - | - Closed in the default model.
MAR07581 | PA6 [extracellular] => PA6 [lysosome] | several | - | - | - Closed in the default model.
MAR07583 | n2m2nmasn [Golgi apparatus] <=> n2m2nmasn [extracellular] | several | - | - | -
MAR07584 | n2m2nmasn [extracellular] => n2m2nmasn [lysosome] | several | - | - | -
MAR07608 | 2-acetyl-1-alkyl-sn-glycero-3-phosphocholine [cytosol] <=> 2-acetyl-1-alkyl-sn-glycero-3-phosphocholine [extracellular] | several | - | - | -
MAR07609 | 1-organyl-2-lyso-sn-glycero-3-phosphocholine [cytosol] => 1-organyl-2-lyso-sn-glycero-3-phosphocholine [extracellular] | several | - | - | - Closed in the default model.
MAR07634 | 3 5-hydroxy-L-tryptophan [cytosol] + 2 ATP [cytosol] + 2 H2O [cytosol] => 3 5-hydroxy-L-tryptophan [extracellular] + 2 ADP [cytosol] + 2 H+ [cytosol] + 2 Pi [cytosol] | several | - | SLC18A1 or SLC18A2 | -
MAR07635 | 3 adrenaline [cytosol] + 2 ATP [cytosol] + 2 H2O [cytosol] => 2 ADP [cytosol] + 3 adrenaline [extracellular] + 2 H+ [cytosol] + 2 Pi [cytosol] | several | - | SLC18A1 or SLC18A2 | - Closed in the default model.
MAR09192 | adrenaline [cytosol] <=> adrenaline [extracellular] | several | - | SLC22A2 or SLC29A4 or SLC22A1 | -
MAR07679 | 1-methylnicotinamide [cytosol] + ATP [cytosol] + H2O [cytosol] => 1-methylnicotinamide [extracellular] + ADP [cytosol] + H+ [cytosol] + Pi [cytosol] | several | - | - | - Closed in the default model.
MAR09618 | 1-methylnicotinamide [cytosol] <=> 1-methylnicotinamide [extracellular] | several | - | SLC22A2 or SLC22A1 | -
MAR07680 | cys-gly [extracellular] + 2 H+ [extracellular] => cys-gly [cytosol] + 2 H+ [cytosol] | several | - | SLC15A1 or SLC15A2 | - Closed in the default model.
MAR07690 | PNP [cytosol] => PNP [extracellular] | several | - | - | - Closed in the default model.
MAR07691 | ATP [cytosol] + cAMP [cytosol] + H2O [cytosol] => ADP [cytosol] + cAMP [extracellular] + H+ [cytosol] + Pi [cytosol] | several | - | ABCC5 or ABCC11 or ABCC4 | -
MAR07692 | ATP [cytosol] + cGMP [cytosol] + H2O [cytosol] => ADP [cytosol] + cGMP [extracellular] + H+ [cytosol] + Pi [cytosol] | several | - | ABCC5 or ABCC11 or ABCC4 | -
MAR07735 | heme [cytosol] => heme [extracellular] | several | - | SLC46A1 | 17129779 Closed in the default model.
MAR07774 | NAD+ [cytosol] => NAD+ [extracellular] | several | - | - | -
MAR07781 | ADP [cytosol] => ADP [extracellular] | several | - | - | - Closed in the default model.
MAR07787 | CTP [cytosol] => CTP [extracellular] | several | - | - | - Closed in the default model.
MAR07798 | CO [cytosol] <=> CO [extracellular] | several | - | - | -
MAR07896 | ethanolamine [cytosol] <=> ethanolamine [extracellular] | several | - | - | -
MAR07898 | ITP [cytosol] <=> ITP [extracellular] | several | - | - | -
MAR07900 | dITP [cytosol] <=> dITP [extracellular] | several | - | - | -
MAR07903 | malonate [cytosol] => malonate [extracellular] | several | - | - | - Closed in the default model.
MAR07904 | Na+ [extracellular] + selenate [extracellular] => Na+ [cytosol] + selenate [cytosol] | several | - | SLC13A1 | -
MAR07905 | ADP-ribose [cytosol] => ADP-ribose [extracellular] | several | - | CD38 | - Closed in the default model.
MAR07906 | dihydroneopterin [cytosol] <=> dihydroneopterin [extracellular] | several | - | - | -
MAR07961 | 6beta-hydroxytestosterone [cytosol] => 6beta-hydroxytestosterone [extracellular] | several | - | - | - Closed in the default model.
MAR07964 | ATP [cytosol] + estrone-glucuronide [cytosol] + H2O [cytosol] => ADP [cytosol] + estrone-glucuronide [extracellular] + H+ [cytosol] + Pi [cytosol] | several | - | ABCC3 | - Closed in the default model.
MAR07967 | androsterone-glucuronide [cytosol] + ATP [cytosol] + H2O [cytosol] => ADP [cytosol] + androsterone-glucuronide [extracellular] + H+ [cytosol] + Pi [cytosol] | several | - | ABCC1 | -
MAR07975 | 5alpha-dihydrotestosterone-sulfate [cytosol] => 5alpha-dihydrotestosterone-sulfate [extracellular] | several | - | - | - Closed in the default model.
MAR07979 | testosterone sulfate [cytosol] => testosterone sulfate [extracellular] | several | - | - | - Closed in the default model.
MAR07982 | ATP [cytosol] + etiocholan-3alpha-ol-17-one 3-glucuronide [cytosol] + H2O [cytosol] => ADP [cytosol] + etiocholan-3alpha-ol-17-one 3-glucuronide [extracellular] + H+ [cytosol] + Pi [cytosol] | several | - | ABCC1 | -
MAR07986 | 16-glucuronide-estriol [cytosol] + ATP [cytosol] + H2O [cytosol] => 16-glucuronide-estriol [extracellular] + ADP [cytosol] + H+ [cytosol] + Pi [cytosol] | several | - | ABCC1 | -
MAR07990 | 5alpha-dihydrotestosterone-glucuronide [cytosol] + ATP [cytosol] + H2O [cytosol] => 5alpha-dihydrotestosterone-glucuronide [extracellular] + ADP [cytosol] + H+ [cytosol] + Pi [cytosol] | several | - | ABCC1 | -
MAR07994 | vitamin D2 [cytosol] <=> vitamin D2 [extracellular] | several | - | - | -
MAR07997 | 25-hydroxyvitamin D2 [cytosol] <=> 25-hydroxyvitamin D2 [extracellular] | several | - | - | -
MAR08010 | calcidiol [cytosol] <=> calcidiol [extracellular] | several | - | - | -
MAR08023 | [protein]-L-lysine [cytosol] => [protein]-L-lysine [extracellular] | several | - | - | - Closed in the default model.
Peptide (Lysine) Nuclear Transport via Diffusion | [protein]-L-lysine [extracellular] => [protein]-L-lysine [nucleus] | several | 3.1.4.17 | - | - Closed in the default model.
MAR08024 | [protein]-L-lysine [cytosol] <=> [protein]-L-lysine [nucleus] | several | - | - | -
MAR08031 | debrisoquin [cytosol] <=> debrisoquin [extracellular] | several | - | SLC22A2 | -
MAR08033 | 4-hydroxy-debrisoquine [cytosol] <=> 4-hydroxy-debrisoquine [extracellular] | several | - | - | -
MAR08035 | 4-nitrocatechol [cytosol] => 4-nitrocatechol [extracellular] | several | - | - | - Closed in the default model.
MAR08039 | coumarin [cytosol] => coumarin [extracellular] | several | - | - | - Closed in the default model.
MAR08041 | umbelliferone [cytosol] => umbelliferone [extracellular] | several | - | - | - Closed in the default model.
MAR08042 | antipyrine [cytosol] <=> antipyrine [extracellular] | several | - | - | -
MAR08044 | edaravone [cytosol] <=> edaravone [extracellular] | several | - | - | -
MAR08045 | omeprazole [cytosol] <=> omeprazole [extracellular] | several | - | - | -
MAR08047 | 5-hydroxy-omeprazole [cytosol] <=> 5-hydroxy-omeprazole [extracellular] | several | - | - | -
MAR08048 | paclitaxel [cytosol] => paclitaxel [extracellular] | several | - | - | - Closed in the default model.
MAR08050 | 6-hydroxypaclitaxel [cytosol] => 6-hydroxypaclitaxel [extracellular] | several | - | - | - Closed in the default model.
MAR08051 | tolbutamide [cytosol] => tolbutamide [extracellular] | several | - | - | - Closed in the default model.
MAR08053 | 4-hydroxy-tolbutamide [cytosol] => 4-hydroxy-tolbutamide [extracellular] | several | - | - | - Closed in the default model.
MAR08054 | nifedipine [cytosol] => nifedipine [extracellular] | several | - | - | - Closed in the default model.
MAR08056 | hydroxy-nifedipine [cytosol] => hydroxy-nifedipine [extracellular] | several | - | - | - Closed in the default model.
MAR08057 | ebastine [cytosol] => ebastine [extracellular] | several | - | - | - Closed in the default model.
MAR08061 | hydroxylated-ebastine [cytosol] => hydroxylated-ebastine [extracellular] | several | - | - | - Closed in the default model.
MAR08073 | deoxyribose [cytosol] <=> deoxyribose [extracellular] | several | - | - | -
MAR08079 | 2-methylcitrate [cytosol] <=> 2-methylcitrate [extracellular] | several | - | - | -
MAR08080 | 3,4-dihydroxyphenylethyleneglycol [cytosol] <=> 3,4-dihydroxyphenylethyleneglycol [extracellular] | several | - | - | -
MAR08095 | norepinephrine sulfate [cytosol] => norepinephrine sulfate [extracellular] | several | - | - | -
MAR08101 | 4-nitrophenyl-sulfate [cytosol] => 4-nitrophenyl-sulfate [extracellular] | several | - | - | - Closed in the default model.
MAR08103 | 4-pyridoxate [cytosol] + ATP [cytosol] + H2O [cytosol] => 4-pyridoxate [extracellular] + ADP [cytosol] + H+ [cytosol] + Pi [cytosol] | several | - | - | -
MAR08104 | 5-alpha-dihydrotestosterone [cytosol] <=> 5-alpha-dihydrotestosterone [extracellular] | several | - | - | -
MAR08154 | gal-glcnac-gal-globoside [cytosol] => gal-glcnac-gal-globoside [extracellular] | several | - | - | - Closed in the default model.
MAR08158 | sialyl(1,3)-sialyl(2,6)-galactosylgloboside [cytosol] => sialyl(1,3)-sialyl(2,6)-galactosylgloboside [extracellular] | several | - | - | - Closed in the default model.
MAR08161 | sialyl(2,3)-sialyl(2,6)-galactosylgloboside [cytosol] => sialyl(2,3)-sialyl(2,6)-galactosylgloboside [extracellular] | several | - | - | - Closed in the default model.
MAR08164 | disialylgalactosylgloboside [cytosol] => disialylgalactosylgloboside [extracellular] | several | - | - | - Closed in the default model.
MAR08214 | digalactosylceramidesulfate [cytosol] => digalactosylceramidesulfate [extracellular] | several | - | - | - Closed in the default model.
MAR08223 | fucosyl-galactosylgloboside [cytosol] => fucosyl-galactosylgloboside [extracellular] | several | - | - | - Closed in the default model.
MAR08225 | acetyl-CoA [cytosol] <=> acetyl-CoA [Golgi apparatus] | several | - | SLC33A1 | -
MAR08229 | 9-O-acetylated-GD3 [cytosol] <=> 9-O-acetylated-GD3 [extracellular] | several | - | - | -
MAR08231 | 9-O-acetylated-GT3 [cytosol] <=> 9-O-acetylated-GT3 [extracellular] | several | - | - | -
MAR08240 | sphinganine-1-phosphate [cytosol] <=> sphinganine-1-phosphate [extracellular] | several | - | - | -
MAR08247 | sphingosylphosphorylcholine [cytosol] => sphingosylphosphorylcholine [extracellular] | several | - | - | - Closed in the default model.
MAR08253 | galgalgalthcrm heparan sulfate [cytosol] => galgalgalthcrm heparan sulfate [extracellular] | several | - | - | - Closed in the default model.
MAR08266 | fucacgalfucgalacglcgalgluside heparan sulfate [cytosol] => fucacgalfucgalacglcgalgluside heparan sulfate [extracellular] | several | - | - | - Closed in the default model.
MAR08270 | fucgalfucgalacglcgalgluside heparan sulfate [cytosol] => fucgalfucgalacglcgalgluside heparan sulfate [extracellular] | several | - | - | - Closed in the default model.
MAR08273 | glycolipid [cytosol] => glycolipid [extracellular] | several | - | - | - Closed in the default model.
MAR08283 | galfuc12gal14acglcgalgluside heparan sulfate [cytosol] => galfuc12gal14acglcgalgluside heparan sulfate [extracellular] | several | - | - | - Closed in the default model.
MAR08290 | type III A glycolipid [cytosol] => type III A glycolipid [extracellular] | several | - | - | - Closed in the default model.
MAR08297 | type IIIAb [cytosol] => type IIIAb [extracellular] | several | - | - | - Closed in the default model.
MAR08300 | galfucgalacglcgal14acglcgalgluside heparan sulfate [cytosol] => galfucgalacglcgal14acglcgalgluside heparan sulfate [extracellular] | several | - | - | - Closed in the default model.
MAR08304 | galgalfucfucgalacglcgalacglcgal14acglcgalgluside heparan sulfate [cytosol] => galgalfucfucgalacglcgalacglcgal14acglcgalgluside heparan sulfate [extracellular] | several | - | - | - Closed in the default model.
MAR08311 | fucfucfucgalacglc13galacglcgal14acglcgalgluside heparan sulfate [cytosol] <=> fucfucfucgalacglc13galacglcgal14acglcgalgluside heparan sulfate [extracellular] | several | - | - | -

Subsystem: Transport reactions